One subsystem of SRR9205910.asm1 (Gibbons-Lab/2021_microbiome_course_data), a genome-scale metabolic model of an organism or community that the file does not name: 29 reactions and 36 genes.
The model file names no subsystems; reactions are grouped by the subsystem or pathway that their identifiers have in BiGG, VMH, KEGG or MetaCyc, so a group may be only a fragment of its pathway.

- Ethanol + NADP+ <=> Acetaldehyde + H+ + NADPH in the cytosol. Alcohol dehydrogenase (ethanol, NADP) (EC 1.1.1.1, 1.1.1.184, 1.1.1.2, 1.1.1.21, 1.1.1.71), encoded by k141_1_54.
- D-Glycerate 2-phosphate <=> H2O + Phosphoenolpyruvate in the cytosol. Enolase (EC 4.2.1.11), encoded by k141_46_381.
- ADP + H+ + Phosphoenolpyruvate => ATP + Pyruvate in the cytosol. Pyruvate kinase (EC 2.7.1.40), encoded by k141_11_8 or k141_12_57.
- L-Lactate + NAD+ <=> H+ + NADH + Pyruvate in the cytosol. L-lactate dehydrogenase (EC 1.1.1.27), encoded by k141_46_402.
- CoA + NAD+ + Pyruvate => Acetyl-CoA + CO2 + NADH in the cytosol. Pyruvate dehydrogenase (EC 1.2.1.51, 1.2.4.1, 1.8.1.4, 2.3.1.12), encoded by k141_14_1 or k141_48_171.
- CoA + 2 Oxidized ferredoxin + Pyruvate => Acetyl-CoA + CO2 + 2 Reduced ferredoxin + H+ in the cytosol. Pyruvate-ferredoxin oxidoreductase (EC 1.2.7.1, 1.2.7.11), encoded by k141_12_28 or (k141_12_28 and k141_48_153 and k141_48_154 and k141_48_155).
- ATP + H2O + Pyruvate => AMP + 2 H+ + Phosphoenolpyruvate + Phosphate in the cytosol. Phosphoenolpyruvate synthase (EC 2.7.9.2), encoded by k141_39_62.
- D-Glucose 1-phosphate + H2O => D-Glucose + Phosphate in the cytosol. Glucose-1-phosphatase (EC 3.1.3.10), encoded by k141_38_20.
- D-Glucose (glc__bD_c) <=> D-Glucose (glc__D_c) in the cytosol. Aldose 1-epimerase (glucose), encoded by k141_41_22.
- ATP + D-Glucose => ADP + D-Glucose 6-phosphate + H+ in the cytosol. Hexokinase (D-glucose:ATP) (EC 2.7.1.1, 2.7.1.2), encoded by k141_0_3 or k141_46_118.
- D-Glucose 6-phosphate + H2O => D-Glucose + Phosphate in the cytosol. Glucose-6-phosphate phosphatase (EC 3.1.3.58, 3.1.3.9), encoded by k141_38_20.
- D-Glucose 6-phosphate <=> D-Fructose 6-phosphate in the cytosol. Glucose-6-phosphate isomerase (EC 5.3.1.9), encoded by k141_1_188.
- D-Fructose 6-phosphate <=> Dihydroxyacetone + Glyceraldehyde 3-phosphate in the cytosol. Fructose 6-phosphate aldolase (EC 4.1.2), encoded by k141_49_1.
- D-Fructose 1,6-bisphosphate <=> Dihydroxyacetone phosphate + Glyceraldehyde 3-phosphate in the cytosol. Fructose-bisphosphate aldolase (EC 4.1.2.13), encoded by k141_46_293 or k141_48_117.
- Dihydroxyacetone phosphate <=> Glyceraldehyde 3-phosphate in the cytosol. Triose-phosphate isomerase (EC 5.3.1.1), encoded by k141_35_389 or k141_35_72.
- Glyceraldehyde 3-phosphate + NAD+ + Phosphate <=> 3-Phospho-D-glyceroyl phosphate + H+ + NADH in the cytosol. Glyceraldehyde-3-phosphate dehydrogenase (EC 1.2.1.12, 1.2.1.59), encoded by k141_46_495.
- 3-Phospho-D-glycerate + ATP <=> 3-Phospho-D-glyceroyl phosphate + ADP in the cytosol. Phosphoglycerate kinase (EC 2.7.2.3), encoded by k141_35_389.
- Beta D glucose 6 phosphate <=> D-Fructose 6-phosphate in the cytosol. Glucose 6 phosphate isomerase (EC 5.3.1.9), encoded by k141_1_188.
- ATP + D-Fructose 6-phosphate => ADP + D-Fructose 1,6-bisphosphate + H+ in the cytosol. Phosphofructokinase (EC 2.7.1.11), encoded by k141_1_85 or k141_38_144 or (k141_1_85 and k141_38_144).
- D-Fructose 1,6-bisphosphate + H2O => D-Fructose 6-phosphate + Phosphate in the cytosol. Fructose-bisphosphatase (EC 3.1.3.11), encoded by k141_12_34.
- Alpha-D-glucose 6 phosphate <=> D-Fructose 6-phosphate in the cytosol. Glucose-6-phosphateisomerase,glycosome, encoded by k141_1_188.
- D-Fructose 1,6-bisphosphate + H+ + Phosphate => D-Fructose 6-phosphate + Diphosphate in the cytosol. Phosphofructokinase (ppi-dependent (EC 2.7.1.90), encoded by k141_38_144.
- D-Glucose 1-phosphate + H2O => D-Glucose + Phosphate in the periplasm. Glucose-1-phosphatase (EC 3.1.3.10), encoded by k141_63_44.
- Dihydrolipolprotein H2S2X + NAD+ => H+ + Lipoylprotein S2X + NADH in the cytosol. Glycine-cleavage complex (EC 1.8.1.4), encoded by k141_14_1 or k141_48_171 or (k141_14_1 and k141_48_171) or (k141_46_342 and k141_46_403 and k141_48_171).
- GTP + Oxaloacetate => CO2 + GDP + Phosphoenolpyruvate in the cytosol. Phosphoenolpyruvate carboxykinase (GTP) (EC 4.1.1.32), encoded by k141_46_154.
- D-Glucose 1-phosphate <=> Alpha-D-glucose 6 phosphate in the cytosol. Phosphoglucomutase (EC 5.4.2.2, 5.4.2.5), encoded by k141_48_187.
- D-Glycerate 2-phosphate <=> 3-Phospho-D-glycerate in the cytosol. Phosphoglycerate mutase (EC 5.4.2.1, 5.4.2.11, 5.4.2.12), encoded by k141_38_61 or k141_48_115.
- Glycogen C6H10O5 => Branching glycogen in the cytosol. 1,4-alpha-glucan branching enzyme (glycogen -> bglycogen) (EC 2.4.1.18), encoded by k141_14_26 or k141_38_246.
- Branching glycogen => Glycogen C6H10O5 in the cytosol. Glycogen debranching enzyme (bglycogen -> glycogen) (EC 2.4.1.18), encoded by k141_35_44.

Subsystem: Glycolysis / Gluconeogenesis